One subsystem of Path2Models BMID000000142699, a genome-scale metabolic model of Helicobacter pylori Shi112: 5 reactions and 4 genes.
The model assigns no subsystems; reactions are grouped by the KEGG pathway of their KEGG reaction, so a group may be only a fragment of its pathway. Arrows are two-way because the pipeline did not curate directions.

- alpha-D-glucose 6-phosphate(2-) ⇌ alpha-D-glucose 1-phosphate(2-) in the intracellular. alpha-D-Glucose 1-phosphate 1,6-phosphomutase (EC 5.4.2.10, 5.4.2.2, 5.4.2.5, 5.4.2.6, 5.4.2.8), encoded by HPSH112_06380.
- H(+) + diphosphate(3-) + UDP-D-glucose(2-) ⇌ H(+) + UTP (3-) + alpha-D-glucose 1-phosphate(2-) in the intracellular. UTP:alpha-D-glucose-1-phosphate uridylyltransferase (EC 2.7.7.9), encoded by HPSH112_03785.
- H(+) + alpha-D-glucose 6-phosphate(2-) + ADP ⇌ ATP + alpha-D-glucose in the intracellular. ATP:alpha-D-glucose 6-phosphotransferase (EC 2.7.1.1, 2.7.1.2), encoded by HPSH112_05455.
- H2O + alpha-D-glucose 6-phosphate(2-) ⇌ phosphate + alpha-D-glucose in the intracellular. alpha-D-Glucose 6-phosphate phosphohydrolase (EC 3.1.3.9), encoded by HPSH112_05455.
- UDP-D-glucose(2-) ⇌ UDP-alpha-D-galactose in the intracellular. UDP-glucose 4-epimerase (EC 5.1.3.2), encoded by HPSH112_05410.

Subsystem: Galactose metabolism